A KEGG organism pathway
Organism: Schinkia acidoalkalinis CFF1
Projected from a reference pathway through KEGG orthologs, so not all of it need apply to this organism.
Only part of this genome's gene assignments is listed here.

Reactions:
  alpha-D-Glucosamine 1-phosphate => N-Acetyl-alpha-D-glucosamine 1-phosphate. Acetyl-CoA + alpha-D-Glucosamine 1-phosphate <=> CoA + N-Acetyl-alpha-D-glucosamine 1-phosphate (R05332, EC 2.3.1.157). Catalysed by bifunctional UDP-N-acetylglucosamine pyrophosphorylase / glucosamine-1-phosphate N-acetyltransferase: glmU (ACNQFZ_11125).
  N-Acetyl-alpha-D-glucosamine 1-phosphate => UDP-N-acetyl-alpha-D-glucosamine. UTP + N-Acetyl-alpha-D-glucosamine 1-phosphate <=> Diphosphate + UDP-N-acetyl-alpha-D-glucosamine (R00416, EC 2.7.7.23). Catalysed by bifunctional UDP-N-acetylglucosamine pyrophosphorylase / glucosamine-1-phosphate N-acetyltransferase: glmU.
  UDP-glucose <=> UDP-alpha-D-galactose (R00291, EC 5.1.3.2). Catalysed by UDP-glucose 4-epimerase: galE (ACNQFZ_12990).

The pathway described above: Biosynthesis of nucleotide sugars - Schinkia acidoalkalinis CFF1
KEGG pathway sacl01250
Class: Pathway map
